One subsystem of 2702.473 (emmamglass/bacterialvaginosis_interactions), a genome-scale metabolic model of Gardnerella vaginalis: 4 reactions and 3 genes.
The model file names no subsystems; reactions are grouped by the subsystem or pathway that their identifiers have in BiGG, VMH, KEGG or MetaCyc, so a group may be only a fragment of its pathway.
The model names genes by KEGG entries, such as gva:HMPREF0424_1199. These are probably homologs, not this organism's own genes.

1. Propionyl-Coa Carboxylase, EC 6.4.1.3
   ATP + Propionyl-CoA + H2CO3 => D-methylmalonyl-CoA + ADP + Phosphate + H+  (cytosol)
   Genes: gva:HMPREF0424_1199 or gvh:HMPREF9231_0304

2. Valine Transaminase, EC 2.6.1.42, 2.6.1.6
   2-Oxoglutarate + L-Valine <=> L-Glutamate + 3-Methyl-2-oxobutanoate  (cytosol)
   Genes: gva:HMPREF0424_0858

3. Isoleucine Transaminase, EC 2.6.1.42
   L-Isoleucine + 2-Oxoglutarate <=> 3MOP + L-Glutamate  (cytosol)
   Genes: gva:HMPREF0424_0858

4. BRANCHED-CHAINAMINOTRANSFERLEU-RXN, EC 2.6.1.42, 2.6.1.6, 2.6.1.67
   L-Leucine + 2-Oxoglutarate <=> 4MOP + L-Glutamate  (cytosol)
   Genes: gva:HMPREF0424_0858

Genes: gva:HMPREF0424_1199, gvh:HMPREF9231_0304, gva:HMPREF0424_0858

Subsystem: Valine, leucine and isoleucine degradation